One subsystem of REL (aakashsur/AG3C), a genome-scale metabolic model of Escherichia coli str. K-12 substr. MG1655: 53 reactions and 34 genes.

1. core oligosaccharide lipid A transport via ABC system (periplasm)
   H2O [cytosol] + ATP [cytosol] + core oligosaccharide lipid A [cytosol] -> Phosphate [cytosol] + ADP [cytosol] + core oligosaccharide lipid A [periplasm] + H+ [cytosol]
   Genes: msbA [b0914]

2. core oligosaccharide lipid A transport via vector (periplasm to extracellular)
   core oligosaccharide lipid A [periplasm] -> core oligosaccharide lipid A [extraorganism]

3. core oligosaccharide lipid A:hexadecanoate transferase (n-C16:0) (extracellular membrane)
   Hexadecanoate (n-C16:0) + core oligosaccharide lipid A + H+ -> H2O + hepta-acylated core oligosaccharide lipid A (E. coli)  (extraorganism)
   Genes: pagP [b0622]

4. _4-amino-4-deoxy-L-arabinotransferase (LPS lipid A modification, periplasmic face of membrane))
   core oligosaccharide lipid A + undecaprenyl phosphate-4-amino-4-deoxy-L-arabinose -> Undecaprenyl phosphate + 4-Amino-4-deoxy-L-arabinose modified core oligosaccharide lipid A  (periplasm)
   Genes: arnT [b2257]

5. arabinose modified core oligosaccharide lipid A transport via vector (periplasm to extracellular)
   4-Amino-4-deoxy-L-arabinose modified core oligosaccharide lipid A [periplasm] -> 4-Amino-4-deoxy-L-arabinose modified core oligosaccharide lipid A [extraorganism]

6. undecaprenyl phosphate transport (cytoplasm to periplasm)
   Undecaprenyl phosphate [periplasm] -> Undecaprenyl phosphate [cytosol]

7. undecaprenyl phosphate-L-Ara4FN transferase
   Undecaprenyl phosphate + uridine 5''-diphospho-{beta}-4-deoxy-4-formamido-L-arabinose -> undecaprenyl phosphate-4-amino-4-formyl-L-arabinose + UDP  (cytosol)
   Genes: arnC [b2254]

8. undecaprenyl phosphate-L-Ara4FN formylase
   undecaprenyl phosphate-4-amino-4-formyl-L-arabinose + H2O -> Formate + undecaprenyl phosphate-4-amino-4-deoxy-L-arabinose  (cytosol)

9. transport (cytoplasm to periplasm)
   undecaprenyl phosphate-4-amino-4-deoxy-L-arabinose [cytosol] -> undecaprenyl phosphate-4-amino-4-deoxy-L-arabinose [periplasm]

10. O16 anitgen (x4) ligase (periplasm)
   (O16 antigen)x4 undecaprenyl diphosphate + core oligosaccharide lipid A -> Undecaprenyl diphosphate + (O16 antigen)x4 core oligosaccharide lipid A + H+  (periplasm)
   Genes: waaL [b3622]

11. O16 antigen (x4) core oligosaccharide lipid A transport (periplasm to extracellular)
   (O16 antigen)x4 core oligosaccharide lipid A [periplasm] -> (O16 antigen)x4 core oligosaccharide lipid A [extraorganism]

12. enterobacterial common antigen (x4) core oligosaccharide lipid A transport (periplasm to extracellular)
   (enterobacterial common antigen)x4 core oligosaccharide lipid A [periplasm] -> (enterobacterial common antigen)x4 core oligosaccharide lipid A [extraorganism]

13. enterobacterial common antigen transferase (flippase, cytoplasm to periplasm)
   Undecaprenyl-diphospho N-acetylglucosamine-N-acetylmannosaminuronate-N-acetamido-4,6-dideoxy-D-galactose [cytosol] -> Undecaprenyl-diphospho N-acetylglucosamine-N-acetylmannosaminuronate-N-acetamido-4,6-dideoxy-D-galactose [periplasm]
   Genes: wzxE [b3792]

14. enterobacterial common antigen polymerase (periplasm)
   2 Undecaprenyl-diphospho N-acetylglucosamine-N-acetylmannosaminuronate-N-acetamido-4,6-dideoxy-D-galactose -> Undecaprenyl diphosphate + (enterobacterial common antigen)x2 undecaprenyl-diphosphate + H+  (periplasm)
   Genes: (wzyE [b3793]) and (wzzE [b3785])

15. enterobacterial common antigen polymerase (periplasm)
   Undecaprenyl-diphospho N-acetylglucosamine-N-acetylmannosaminuronate-N-acetamido-4,6-dideoxy-D-galactose + (enterobacterial common antigen)x2 undecaprenyl-diphosphate -> (enterobacterial common antigen)x3 undecaprenyl-diphosphate + Undecaprenyl diphosphate + H+  (periplasm)
   Genes: (wzyE [b3793]) and (wzzE [b3785])

16. enterobacterial common antigen polymerase (periplasm)
   Undecaprenyl-diphospho N-acetylglucosamine-N-acetylmannosaminuronate-N-acetamido-4,6-dideoxy-D-galactose + (enterobacterial common antigen)x3 undecaprenyl-diphosphate -> Undecaprenyl diphosphate + H+ + (enterobacterial common antigen)x4 undecaprenyl-diphosphate  (periplasm)
   Genes: (wzyE [b3793]) and (wzzE [b3785])

17. glucosyltransferase I (LPS core synthesis)
   inner core oligosaccharide lipid A (E coli) + UDPglucose -> UDP + glucosyl-inner core oligosaccharide lipid A + H+  (cytosol)
   Genes: waaG [b3631]

18. _3-deoxy -D-manno-octulosonic -acid 8-phosphate synthase, EC 2.5.1.55
   Phosphoenolpyruvate + H2O + D-Arabinose 5-phosphate -> 3-Deoxy-D-manno-octulosonate 8-phosphate + Phosphate  (cytosol)
   Genes: kdsA [b1215]

19. _3-deoxy-manno-octulosonate-8-phosphatase, EC 3.1.3.45
   H2O + 3-Deoxy-D-manno-octulosonate 8-phosphate -> Phosphate + 3-Deoxy-D-manno-2-octulosonate  (cytosol)
   Genes: kdsC [b3198]

20. _3-deoxy-manno-octulosonate cytidylyltransferase, EC 2.7.7.38
   3-Deoxy-D-manno-2-octulosonate + CTP -> CMP-3-deoxy-D-manno-octulosonate + Diphosphate  (cytosol)
   Genes: kdsB [b0918]

21. _3-deoxy-D-manno-octulosonic acid transferase, EC 2.4.99.12
   CMP-3-deoxy-D-manno-octulosonate + 2,3,2'3'-Tetrakis(beta-hydroxymyristoyl)-D-glucosaminyl-1,6-beta-D-glucosamine 1,4'-bisphosphate -> CMP + KDO-lipid IV(A) + H+  (cytosol)
   Genes: waaA [b3633]

22. _3-deoxy-D-manno-octulosonic acid transferase, EC 2.4.99.13
   CMP-3-deoxy-D-manno-octulosonate + KDO-lipid IV(A) -> CMP + KDO(2)-lipid IV(A) + H+  (cytosol)
   Genes: waaA [b3633]

23. Endotoxin Synthesis (lauroyl transferase), EC 2.3.1.241
   Dodecanoyl-ACP (n-C12:0ACP) + KDO(2)-lipid IV(A) -> KDO(2)-lipid IV(A) with laurate + acyl carrier protein  (cytosol)
   Genes: lpxL [b1054]

24. UDP-N-acetylglucosamine acyltransferase, EC 2.3.1.129
   (R)-3-Hydroxytetradecanoyl-[acyl-carrier protein] + UDP-N-acetyl-D-glucosamine <-> acyl carrier protein + UDP-3-O-(3-hydroxytetradecanoyl)-N-acetylglucosamine  (cytosol)
   Genes: (acpP [b1094]) and (lpxA [b0181])

25. UDP-3-O-acetylglucosamine deacetylase, EC 3.5.1.108
   UDP-3-O-(3-hydroxytetradecanoyl)-N-acetylglucosamine + H2O -> UDP-3-O-(3-hydroxytetradecanoyl)-D-glucosamine + Acetate  (cytosol)
   Genes: lpxC [b0096]

26. UDP-3-O-(3-hydroxymyristoyl)glucosamine acyltransferase, EC 2.3.1.191
   (R)-3-Hydroxytetradecanoyl-[acyl-carrier protein] + UDP-3-O-(3-hydroxytetradecanoyl)-D-glucosamine -> H+ + acyl carrier protein + UDP-2,3-bis(3-hydroxytetradecanoyl)glucosamine  (cytosol)
   Genes: lpxD [b0179]

27. Lipid A disaccaride synthase, EC 2.4.1.182
   UDP-2,3-bis(3-hydroxytetradecanoyl)glucosamine + 2,3-Bis(3-hydroxytetradecanoyl)-beta-D-glucosaminyl 1-phosphate -> H+ + UDP + Lipid A Disaccharide  (cytosol)
   Genes: lpxB [b0182]

28. Tetraacyldisaccharide 4'kinase, EC 2.7.1.130
   Lipid A Disaccharide + ATP -> ADP + 2,3,2'3'-Tetrakis(beta-hydroxymyristoyl)-D-glucosaminyl-1,6-beta-D-glucosamine 1,4'-bisphosphate + H+  (cytosol)
   Genes: lpxK [b0915]

29. UDP-sugar hydrolase, EC 3.6.1.54
   H2O + UDP-2,3-bis(3-hydroxytetradecanoyl)glucosamine -> 2,3-Bis(3-hydroxytetradecanoyl)-beta-D-glucosaminyl 1-phosphate + UMP + 2 H+  (cytosol)
   Genes: lpxH [b0524]

30. Endotoxin Synthesis (myristoyl transferase), EC 2.3.1.243
   Myristoyl-ACP (n-C14:0ACP) + KDO(2)-lipid IV(A) with laurate -> KDO(2)-lipid (A) + acyl carrier protein  (cytosol)
   Genes: lpxM [b1855]

31. heptosyltransferase I (LPS core synthesis), EC 2.4
   KDO(2)-lipid (A) + ADP-L-glycero-D-manno-heptose -> heptosyl-kdo2-lipidA + ADP + H+  (cytosol)
   Genes: waaC [b3621]

32. heptosyltransferase II (LPS core synthesis), EC 2
   heptosyl-kdo2-lipidA + ADP-L-glycero-D-manno-heptose -> H+ + heptosyl-heptosyl-kdo2-lipidA + ADP  (cytosol)
   Genes: waaF [b3620]

33. LPS heptose kinase I (LPS core synthesis)
   heptosyl-heptosyl-kdo2-lipidA + ATP -> phospho-heptosyl-heptosyl-kdo2-lipidA + ADP + H+  (cytosol)
   Genes: waaP [b3630]

34. heptosyltransferase III (LPS core synthesis)
   ADP-L-glycero-D-manno-heptose + phospho-heptosyl-heptosyl-kdo2-lipidA -> ADP + heptosyl-phospho-heptosyl-heptosyl-kdo2-lipidA + H+  (cytosol)
   Genes: waaQ [b3632]

35. lipid A transport via ABC system (periplasm)
   H2O [cytosol] + ATP [cytosol] + KDO(2)-lipid (A) [cytosol] -> Phosphate [cytosol] + ADP [cytosol] + KDO(2)-lipid (A) [periplasm] + H+ [cytosol]
   Genes: msbA [b0914]

36. lipid A transport via vector (periplasm to extracellular)
   KDO(2)-lipid (A) [periplasm] -> KDO(2)-lipid (A) [extraorganism]

37. Lipid A:hexadecanoate transferase (n-C16:0) (extracellular membrane)
   Hexadecanoate (n-C16:0) + KDO(2)-lipid (A) + H+ -> hepta-acylated KDO(2)-lipid (A) + H2O  (extraorganism)
   Genes: pagP [b0622]

38. phosphoethanolamine transferase (c-C16:1)
   KDO(2)-lipid (A) + phosphatidylethanolamine (dihexadec-9enoyl, n-C16:1) -> phosphoethanolamine KDO(2)-lipid (A) + 1,2-Diacyl-sn-glycerol (dihexadec-9-enoyl, n-C16:1)  (periplasm)
   Genes: eptB [b3546]

39. phosphoethanolamine lipid A transport via vector (periplasm to extracellular)
   phosphoethanolamine KDO(2)-lipid (A) [periplasm] -> phosphoethanolamine KDO(2)-lipid (A) [extraorganism]

40. phosphoethanolamine transferase (c-C16:1)
   KDO(2)-lipid (A) + phosphatidylethanolamine (dioctadec-11-enoyl, n-C18:1) -> phosphoethanolamine KDO(2)-lipid (A) + 1,2-Diacyl-sn-glycerol (dioctadec-11-enoyl, n-C18:1)  (periplasm)
   Genes: eptB [b3546]

41. Endotoxin Synthesis (palmitoleoyl ACP)
   KDO(2)-lipid IV(A) + cis-hexadec-9-enoyl-[acyl-carrier protein] (n-C16:1) -> KDO(2)-lipid IV(A) with palmitoleoyl + acyl carrier protein  (cytosol)
   Genes: lpxP [b2378]

42. Endotoxin Synthesis (myristoyl transferase)
   KDO(2)-lipid IV(A) with palmitoleoyl + Myristoyl-ACP (n-C14:0ACP) -> acyl carrier protein + cold adapted KDO(2)-lipid (A)  (cytosol)
   Genes: lpxM [b1855]

43. lipid (cold) A transport via ABC system (periplasm)
   H2O [cytosol] + ATP [cytosol] + cold adapted KDO(2)-lipid (A) [cytosol] -> Phosphate [cytosol] + cold adapted KDO(2)-lipid (A) [periplasm] + ADP [cytosol] + H+ [cytosol]
   Genes: msbA [b0914]

44. cold lipid A transport via vector (periplasm to extracellular)
   cold adapted KDO(2)-lipid (A) [periplasm] -> cold adapted KDO(2)-lipid (A) [extraorganism]

45. glucosyltransferase II (LPS O16 antigen biosynthesis)
   galactofuranosyl-glucosyl-O-acetyl-rhamanosyl-N-acetylglucosamyl-undecaprenyl diphosphate + UDPglucose -> UDP + O16 antigen undecaprenyl diphosphate + H+  (cytosol)

46. sedoheptulose 7-phosphate isomerase, EC 5.3.1.28
   Sedoheptulose 7-phosphate -> D-Glycero-D-manno-heptose 7-phosphate  (cytosol)
   Genes: gmhA [b0222]

47. D-glycero-D-manno-heptose 7-phosphate kinase
   ATP + D-Glycero-D-manno-heptose 7-phosphate -> D-Glycero-D-manno-heptose 1,7-bisphosphate + ADP + H+  (cytosol)
   Genes: hldE [b3052]

48. D-glycero-D-manno-heptose 1,7-bisphosphate phosphatase
   H2O + D-Glycero-D-manno-heptose 1,7-bisphosphate -> D-Glycero-D-manno-heptose 1-phosphate + Phosphate  (cytosol)
   Genes: gmhB [b0200]

49. D-glycero-D-manno-hepose 1-phosphate adenyltransferase, EC 2.7.7.70
   H+ + ATP + D-Glycero-D-manno-heptose 1-phosphate -> Diphosphate + ADP-D-glycero-D-manno-heptose  (cytosol)
   Genes: hldE [b3052]

50. ADP-D-glycero-D-manno-heptose epimerase, EC 5.1.3.20
   ADP-D-glycero-D-manno-heptose -> ADP-L-glycero-D-manno-heptose  (cytosol)
   Genes: rfaD [b3619]

51. UDP-glucuronate C-4'' decarboxylase, EC 1.1.1.305
   UDP-D-glucuronate + NAD+ -> CO2 + NADH + UDP-4-keto-pyranose  (cytosol)
   Genes: arnA [b2255]

52. UDP-4''-ketopentose:UDP-4-amino-4-deoxy-L-arabinose aminotransferase, EC 2.6.1.87
   UDP-4-keto-pyranose + L-Glutamate <-> uridine 5''-diphospho-{beta}-4-deoxy-4-amino-L-arabinose + 2-Oxoglutarate  (cytosol)
   Genes: arnB [b2253]

53. UDP-L-Ara4N formyltransferase, EC 2.1.2.13
   uridine 5''-diphospho-{beta}-4-deoxy-4-amino-L-arabinose + 10-Formyltetrahydrofolate -> 5,6,7,8-Tetrahydrofolate + uridine 5''-diphospho-{beta}-4-deoxy-4-formamido-L-arabinose + H+  (cytosol)
   Genes: arnA [b2255]

Genes: rfaD, msbA, wzyE, wzzE, wzxE, lpxL, lpxM, lpxP, waaG, hldE, gmhB, waaP, waaC, waaF, waaQ, kdsB, kdsC, kdsA, arnT, pagP, lpxB, waaA, waaL, eptB, gmhA, lpxK, lpxD, acpP, lpxA, arnA, arnB, lpxC, arnC, lpxH

Subsystem: Lipopolysaccharide Biosynthesis / Recycling